Ascorbate and aldarate metabolism in Escherichia coli 90 0039
Subsystem of AGORA2 Escherichia coli 90 0039, a genome-scale metabolic model of Escherichia coli 90 0039, version 2.01. It holds 8 reactions and 13 genes.

1. 2-Dehydro-3-deoxy-L-arabinonate hydro-lyase, EC 4.2.1.43
   2-Dehydro-3-deoxy-L-pentonate → 2,5-Dioxopentanoate + H2O  (cytosol)
   Genes: WP_000169624.1 or BC82_RS13145 or BC82_RS13050 or WP_000048190.1
   MetaNetX MNXR7131

2. L-ascorbate 6-phosphate lactonase, EC 3.1.1.-
   L-ascorbate-6-phosphate + H2O → 3-keto-L-gulonate-6-phosphate + H+  (cytosol)
   Genes: BC82_RS02000
   MetaNetX MNXR68413

3. galactarate dehydratase, EC 4.2.1.42
   D-Galactarate → 5-Dehydro-4-deoxy-D-glucarate + H2O  (cytosol)
   Genes: BC82_RS07480 or (BC82_RS04090 or WP_001226597.1)
   MetaNetX MNXR2498

4. 5-dehydro-4-deoxyglucarate aldolase, EC 4.1.2.20
   5-Dehydro-4-deoxy-D-glucarate → 2-Hydroxy-3-oxopropanoate + Pyruvate  (cytosol)
   Genes: BC82_RS07490
   MetaNetX MNXR2674

5. 2-dehydro-3-deoxyglucarate aldolase (EC 4.1.2.20)
   2-Hydroxy-3-oxopropanoate + Pyruvate ⇌ 2-Dehydro-3-deoxy-D-glucarate  (cytosol)
   Genes: BC82_RS07490
   MetaNetX MNXR6097

6. glucarate dehydratase, EC 4.2.1.40
   D-glucarate(2-) → 5-Dehydro-4-deoxy-D-glucarate + H2O  (cytosol)
   Genes: WP_000250627.1 or WP_000098255.1 or BC82_RS09170
   MetaNetX MNXR2675

7. D-glucarate hydro-lyase, EC 4.2.1.40
   D-glucarate(2-) → 2-Dehydro-3-deoxy-D-glucarate + H2O  (cytosol)
   Genes: BC82_RS09170 or WP_000250627.1 or WP_000098255.1
   MetaNetX MNXR17798

8. L-Gulono-1,4-lactone lactonohydrolase
   L-gulono-1,4-lactone + H2O ⇌ L-gulonate + H+  (cytosol)
   Genes: WP_000635546.1